Glycerophospholipid metabolism in Leptospira interrogans serovar Hardjo-prajitno
Subsystem of 38347.3 (emmamglass/PATHGENN), a genome-scale metabolic model of Leptospira interrogans serovar Hardjo-prajitno. It holds 19 reactions and 21 genes.
The model file names no subsystems; reactions are grouped by the subsystem or pathway that their identifiers have in BiGG, VMH, KEGG or MetaCyc, so a group may be only a fragment of its pathway.
Gene identifiers with a prefix, such as bsto:C0V70_02780, appear to be sequence matches in KEGG and can belong to other species.

reaction | equation | compartment | EC | gene rule | PMID
rxn16789_c: CTP:1,2-diacyl-sn-glycerol 3-phosphotransferase | CTP + 1,2-Diacyl-sn-glycerol ⇌ H+ + CDP + 1,2-diacyl-sn-glycerol 3-phosphate | cytosol | 2.7.1.174 | bsto:C0V70_02780 | -
rxn06043_c: CTP:phosphatidate cytidyltransferase | 1,2-diacyl-sn-glycerol 3-phosphate + CTP ⇌ PPi + CDP-diacylglycerol | cytosol | 2.7.7.41 | lil:LA_3293 | -
rxn06045_c: CDPdiacylglycerol:sn-glycerol-3-phosphate 3-phosphatidyltransferase | CDP-diacylglycerol + Glycerol-3-phosphate ⇌ CMP + Phosphatidylglycerophosphate + H+ | cytosol | 2.7.8.5 | lil:LA_2001 | -
rxn06080_c: Phosphatidylglycerophosphate phosphohydrolase | H2O + Phosphatidylglycerophosphate ⇌ Phosphate + Phosphatidylglycerol | cytosol | 3.1.3.27 | mxa:MXAN_0034 | -
rxn06081_c: Cdp-Diacylglycerol:Phosphatidylglycerol 3-Phosphatidyltransferase | CDP-diacylglycerol + Phosphatidylglycerol ⇌ Cardiolipin + CMP + H+ | cytosol | 2.7.8.- | lil:LA_1139 | -
rxn07267_c: cardiolipin synthase | 2 Phosphatidylglycerol ⇌ Glycerol + Cardiolipin | cytosol | 2.7.8.- | anc:GBB76_17500 | -
rxn06086_c: Phosphatidylethanolamine phosphatidohydrolase | H2O + Phosphatidylethanolamine ⇌ H+ + Aminoethanol + 1,2-diacyl-sn-glycerol 3-phosphate | cytosol | 3.1.4.4 | weo:ASM33_05685 or fsi:Flexsi_0525 | -
rxn05963_c: Phosphatidylcholine phosphatidohydrolase | Lecithin + H2O ⇌ H+ + Choline + 1,2-diacyl-sn-glycerol 3-phosphate | cytosol | 3.1.4.4 | weo:ASM33_05685 or fsi:Flexsi_0525 | -
rxn06090_c: Phsophatidyl-L-serine carboxy-lyase | H+ + ps_BS ⇌ Phosphatidylethanolamine + CO2 | cytosol | 4.1.1.65 | lis:LIL_11488 or tth:TT_C0815 | -
rxn02450_c: L-2-Lysophosphatidylethanolamine aldehydohydrolase | L-1-Lysophosphatidylethanolamine + H2O ⇌ Carboxylic acid + H+ + Glycerophosphoethanolamine | cytosol | 3.1.1.5 | dal:Dalk_2094 | -
rxn06375_c: 1-Acyl-sn-glycero-3-phosphoethanolamine aldehydohydrolase | L-2-Lysophosphatidylethanolamine + H2O ⇌ Carboxylic acid + H+ + Glycerophosphoethanolamine | cytosol | 3.1.1.5 | dal:Dalk_2094 | -
rxn15666_c: 2-Lysophosphatidylcholine Acylhydrolase | 2-Lysolecithin + H2O ⇌ Carboxylic acid + H+ + Glycerophosphocholine | cytosol | 3.1.1.5 | dal:Dalk_2094 | -
rxn33398_c: Sn-Glycero-3-Phosphocholine Glycerophosphohydrolase | Glycerophosphocholine + H2O → Choline + H+ + Glycerol-3-phosphate | cytosol | 3.1.4.2, 3.1.4.46 | lic:LIC_10293 or tmr:Tmar_1404 or lis:LIL_13279 | -
rxn37873_c: 1.1.1.8-RXN | NAD + Glycerol-3-phosphate ⇌ Glycerone-phosphate + NADH + H+ | cytosol | 1.1.1.8, 1.1.1.94 | csep:CP523_01015 or thig:FE785_09965 or sagr:SAIL_4900 or lic:LIC_13145 | -
rxn31786_c: Glycerol-3-Phosphate Dehydrogenase (Nad(P)+)-(Nadp) | NADP + Glycerol-3-phosphate ⇌ NADPH + H+ + Glycerone-phosphate | cytosol | 1.1.1.94 | csep:CP523_01015 or thig:FE785_09965 or sagr:SAIL_4900 or lic:LIC_13145 | -
rxn28327_c: RXN-6841 | FAD + Glycerol-3-phosphate ⇌ Glycerone-phosphate + FADH2 | cytosol | 1.1.5.3, 1.1.99.5 | lis:LIL_11795 or lis:LIL_11819 | -
rxn00621_c: CTP:sn-glycerol-3-phosphate cytidylyltransferase | CTP + Glycerol-3-phosphate ⇌ CDPglycerol + PPi | cytosol | 2.7.7.39 | lil:LA_2410 | -
rxn15365_c: 2-Acyl-sn-glycero-3-phosphocholine acylhydrolase | 3-Lysolecithin + H2O ⇌ H+ + Glycerophosphocholine + Fatty acid | cytosol | 3.1.1.5 | dal:Dalk_2094 | -
rxn29959_c: Glycerophosphodiester phosphodiesterase (Glycerophosphoethanolamine) | Glycerophosphoethanolamine + H2O → Glycerol-3-phosphate + Aminoethanol + H+ | cytosol | 3.1.4.2, 3.1.4.46 | lic:LIC_10293 or tmr:Tmar_1404 or lis:LIL_13279 | -